A KEGG organism pathway
Organism: Brucella abortus 63 75 (Prokaryotes > Bacteria > Alphaproteobacteria > Brucella)
Projected from a reference pathway through KEGG orthologs, so not all of it need apply to this organism.

Reactions
  Malonyl-CoA + Acyl-carrier protein => Malonyl-[acyl-carrier protein]. Malonyl-CoA + Acyl-carrier protein <=> CoA + Malonyl-[acyl-carrier protein] (R01626, EC 2.3.1.39). Catalysed by [acyl-carrier-protein] S-malonyltransferase: fabD (DK49_253).
  Apo-[acyl-carrier protein] => Acyl-carrier protein. CoA + Apo-[acyl-carrier protein] <=> Adenosine 3',5'-bisphosphate + Acyl-carrier protein (R01625, EC 2.7.8.7). Catalysed by holo-[acyl-carrier protein] synthase: acpS (DK49_441); enterobactin synthetase component D / holo-[acyl-carrier protein] synthase: DK49_2123.

The pathway described above: Mycolic acid biosynthesis - Brucella abortus 63 75
KEGG pathway babt00074
Class: Metabolism > Lipid metabolism
